# Terpenoid backbone biosynthesis - Salmonella enterica subsp. enterica serovar Heidelberg CFSAN002069
KEGG pathway senh00900
Organism: Salmonella enterica subsp. enterica serovar Heidelberg CFSAN002069 (Prokaryotes > Bacteria > Enterobacteria > Salmonella)
Genes are placed on KEGG's reference pathway by orthology. The organism may not use every step.
Only part of this genome's gene assignments is listed here.
Class: Metabolism > Metabolism of terpenoids and polyketides

[C5 isoprenoid biosynthesis, non-mevalonate pathway (module M00096, complete in this genome)]
(1) D-Glyceraldehyde 3-phosphate + Pyruvate <=> 1-Deoxy-D-xylulose 5-phosphate. Pyruvate + D-Glyceraldehyde 3-phosphate <=> 1-Deoxy-D-xylulose 5-phosphate + CO2 (R05636, EC 2.2.1.7). Catalysed by 1-deoxy-D-xylulose-5-phosphate synthase: CFSAN002069_06725.
(2) 1-Deoxy-D-xylulose 5-phosphate => 2-C-Methyl-D-erythritol 4-phosphate. 2-C-Methyl-D-erythritol 4-phosphate + NADP+ <=> 1-Deoxy-D-xylulose 5-phosphate + NADPH + H+ (R05688, EC 1.1.1.267). Catalysed by 1-deoxy-D-xylulose-5-phosphate reductoisomerase: CFSAN002069_08045.
(3) 2-C-Methyl-D-erythritol 4-phosphate => 4-(Cytidine 5'-diphospho)-2-C-methyl-D-erythritol. 2-C-Methyl-D-erythritol 4-phosphate + CTP <=> 4-(Cytidine 5'-diphospho)-2-C-methyl-D-erythritol + Diphosphate (R05633, EC 2.7.7.60). Catalysed by 2-C-methyl-D-erythritol 4-phosphate cytidylyltransferase: CFSAN002069_17620.
(4) 4-(Cytidine 5'-diphospho)-2-C-methyl-D-erythritol => 2-Phospho-4-(cytidine 5'-diphospho)-2-C-methyl-D-erythritol. 4-(Cytidine 5'-diphospho)-2-C-methyl-D-erythritol + ATP <=> 2-Phospho-4-(cytidine 5'-diphospho)-2-C-methyl-D-erythritol + ADP (R05634, EC 2.7.1.148). Catalysed by 4-diphosphocytidyl-2-C-methyl-D-erythritol kinase: CFSAN002069_00050.
(5) 2-Phospho-4-(cytidine 5'-diphospho)-2-C-methyl-D-erythritol => 2-C-Methyl-D-erythritol 2,4-cyclodiphosphate. 2-Phospho-4-(cytidine 5'-diphospho)-2-C-methyl-D-erythritol <=> 2-C-Methyl-D-erythritol 2,4-cyclodiphosphate + CMP (R05637, EC 4.6.1.12). Catalysed by 2-C-methyl-D-erythritol 2,4-cyclodiphosphate synthase: ispF (CFSAN002069_17625).
(6) 2-C-Methyl-D-erythritol 2,4-cyclodiphosphate => 1-Hydroxy-2-methyl-2-butenyl 4-diphosphate. 2-C-Methyl-D-erythritol 2,4-cyclodiphosphate + 2 Reduced ferredoxin <=> 1-Hydroxy-2-methyl-2-butenyl 4-diphosphate + H2O + 2 Oxidized ferredoxin (R08689, EC 1.17.7.1). Catalysed by (E)-4-hydroxy-3-methylbut-2-enyl-diphosphate synthase: CFSAN002069_19155. Alternatively: 1-Hydroxy-2-methyl-2-butenyl 4-diphosphate + H2O + Oxidized flavodoxin <=> 2-C-Methyl-D-erythritol 2,4-cyclodiphosphate + Reduced flavodoxin (R10859, EC 1.17.7.3). Catalysed by (E)-4-hydroxy-3-methylbut-2-enyl-diphosphate synthase: CFSAN002069_19155.
(7) 1-Hydroxy-2-methyl-2-butenyl 4-diphosphate => Isopentenyl diphosphate. 1-Hydroxy-2-methyl-2-butenyl 4-diphosphate + 2 Reduced ferredoxin + 2 H+ <=> Isopentenyl diphosphate + 2 Oxidized ferredoxin + H2O (R05884, EC 1.17.7.4). Catalysed by 4-hydroxy-3-methylbut-2-en-1-yl diphosphate reductase: ispH (CFSAN002069_08980).
(8) Isopentenyl diphosphate <=> Dimethylallyl diphosphate (R01123, EC 5.3.3.2). Catalysed by isopentenyl-diphosphate Delta-isomerase: CFSAN002069_16965.

[C10-C20 isoprenoid biosynthesis, bacteria (module M00364, complete in this genome)]
(1) Dimethylallyl diphosphate + Isopentenyl diphosphate => Geranyl diphosphate. Dimethylallyl diphosphate + Isopentenyl diphosphate <=> Diphosphate + Geranyl diphosphate (R01658, EC 2.5.1.1). Catalysed by farnesyl diphosphate synthase: CFSAN002069_06720.
(2) Geranyl diphosphate + Isopentenyl diphosphate => trans,trans-Farnesyl diphosphate. Geranyl diphosphate + Isopentenyl diphosphate <=> Diphosphate + trans,trans-Farnesyl diphosphate (R02003, EC 2.5.1.10). Catalysed by farnesyl diphosphate synthase: CFSAN002069_06720.
(3) trans,trans-Farnesyl diphosphate + Isopentenyl diphosphate => Geranylgeranyl diphosphate. Reaction R02061.

[Further reactions]
  Acetyl-CoA <=> Acetoacetyl-CoA. 2 Acetyl-CoA <=> CoA + Acetoacetyl-CoA (R00238, EC 2.3.1.9). Catalysed by acetyl-CoA C-acetyltransferase: CFSAN002069_17120.
  trans-Anhydromevalonate 5-phosphate => Isopentenyl phosphate. trans-Anhydromevalonate 5-phosphate <=> Isopentenyl phosphate + CO2 (R12895, EC 4.1.1.126). Catalysed by flavin prenyltransferase: CFSAN002069_17665, CFSAN002069_20070.
  1-Hydroxy-2-methyl-2-butenyl 4-diphosphate => Dimethylallyl diphosphate. Dimethylallyl diphosphate + 2 Oxidized ferredoxin + H2O <=> 1-Hydroxy-2-methyl-2-butenyl 4-diphosphate + 2 Reduced ferredoxin + 2 H+ (R08210, EC 1.17.7.4). Catalysed by 4-hydroxy-3-methylbut-2-en-1-yl diphosphate reductase: ispH.
  trans,trans-Farnesyl diphosphate => di-trans,poly-cis-Undecaprenyl diphosphate. trans,trans-Farnesyl diphosphate + 8 Isopentenyl diphosphate <=> di-trans,poly-cis-Undecaprenyl diphosphate + 8 Diphosphate (R06447, EC 2.5.1.31). Catalysed by undecaprenyl diphosphate synthase: CFSAN002069_08040.
  trans,trans-Farnesyl diphosphate => all-trans-Octaprenyl diphosphate. trans,trans-Farnesyl diphosphate + 5 Isopentenyl diphosphate <=> all-trans-Octaprenyl diphosphate + 5 Diphosphate (R09248, EC 2.5.1.90). Catalysed by octaprenyl-diphosphate synthase: CFSAN002069_15645.

[Modules complete in this genome]
  C10-C20 isoprenoid biosynthesis, bacteria (M00364)
  C5 isoprenoid biosynthesis, non-mevalonate pathway (M00096)
